Model Exported from COBRA Toolbox (Apolinario8/UC_projeto): Transport, mitochondria
Organism: an organism or community that the file does not name
58 reactions and 24 genes.
The model file names no subsystems; reactions are grouped by the subsystem or pathway that their identifiers have in BiGG, VMH, KEGG or MetaCyc, so a group may be only a fragment of its pathway.

1. 1-Aminocyclopropane-1-carboxylate transport, mitochondria (1ACPCtm)
   1-Aminocyclopropane-1-carboxylate [cytoplasm] ⇌ 1-Aminocyclopropane-1-carboxylate [mitochondrion]

2. 2,3-Dihydroxy-3-methylbutanoate transport, mitochondria (23DHMBtm)
   (R)-2,3-Dihydroxy-3-methylbutanoate [cytoplasm] ⇌ (R)-2,3-Dihydroxy-3-methylbutanoate [mitochondrion]

3. glycerate transport, mitochondria (2PGtm)
   D-Glycerate 2-phosphate [cytoplasm] ⇌ D-Glycerate 2-phosphate [mitochondrion]

4. Gamma-aminobutyric acid permease, mitochondrial (4ABUTtmi)
   4-Aminobutanoate [cytoplasm] + H+ [cytoplasm] → 4-Aminobutanoate [mitochondrion] + H+ [mitochondrion]

5. 4-Methyl-2-oxopentanoate transport via diffusion, mitochondria (4MOPtm)
   4-Methyl-2-oxopentanoate [cytoplasm] ⇌ 4-Methyl-2-oxopentanoate [mitochondrion]

6. 5-Formyltetrahydrofolate uptake carrier, mitochondria (5FTHFtm)
   5-Formyltetrahydrofolate [cytoplasm] + H+ [cytoplasm] ⇌ 5-Formyltetrahydrofolate [mitochondrion] + H+ [mitochondrion]

7. 5-Methylthioadenosine transport via diffusion, mitochondria (5MTAtm)
   5-Methylthioadenosine [cytoplasm] ⇌ 5-Methylthioadenosine [mitochondrion]

8. Acetyl-CoA:CoA antiporter, mitochondrial (ACCOAtm)
   Acetyl-CoA [cytoplasm] + CoA [mitochondrion] ⇌ Acetyl-CoA [mitochondrion] + CoA [cytoplasm]
   Genes: COBRAProtein4

9. efflux pump for O-acetylserine, mitochondria (ACSERtmi)
   O-Acetyl-L-serine [mitochondrion] → O-Acetyl-L-serine [cytoplasm]
   Genes: COBRAProtein5

10. Neutral amino acid transporter (ala-L), mitochondrial (ALANA1tm)
   L-Alanine [cytoplasm] + Sodium [cytoplasm] ⇌ L-Alanine [mitochondrion] + Sodium [mitochondrion]
   Genes: COBRAProtein24

11. Amino acid transporter (ala-L), mitochondrial (ALAtm)
   L-Alanine [cytoplasm] + H+ [cytoplasm] ⇌ L-Alanine [mitochondrion] + H+ [mitochondrion]
   Genes: COBRAProtein22

12. Allantoin permease, mitochondrial (ALLTNtm)
   Allantoin [cytoplasm] + H+ [cytoplasm] ⇌ Allantoin [mitochondrion] + 2 H+ [mitochondrion]

13. allantoate transport via diffusion, mitochondria (ALLTTtm)
   Allantoate [cytoplasm] ⇌ Allantoate [mitochondrion]

14. S-Adenosylmethioninamine transport via diffusion, mitochondria (AMETAMtm)
   S-Adenosylmethioninamine [cytoplasm] ⇌ S-Adenosylmethioninamine [mitochondrion]

15. Asparagine/Na+ symporter, mitochondrial (ASNNA1tm)
   L-Asparagine [cytoplasm] + Sodium [cytoplasm] ⇌ L-Asparagine [mitochondrion] + H+ [mitochondrion] + Sodium [mitochondrion]
   Genes: COBRAProtein24

16. Aspartate:Na+ symporter, mitochondrial (ASPNA1tm)
   L-Aspartate [cytoplasm] + Sodium [cytoplasm] ⇌ L-Aspartate [mitochondrion] + Sodium [mitochondrion]

17. Deoxynucleotide carrier (dgtp), mitochondrial (DGTPtm)
   dGDP [cytoplasm] + dGTP [mitochondrion] ⇌ dGDP [mitochondrion] + dGTP [cytoplasm] + H+ [mitochondrion]
   Genes: COBRAProtein58

18. (S)-Dihydroorotate transport via diffusion, mitochondria (DHORStm)
   (S)-Dihydroorotate [cytoplasm] ⇌ (S)-Dihydroorotate [mitochondrion] + H+ [mitochondrion]

19. FADH2 transport, mitochondria (FADH2tm)
   FADH2 [cytoplasm] ⇌ FADH2 [mitochondrion]

20. FAD transport by free diffusion, mitochondria (FADtm)
   FAD [cytoplasm] ⇌ FAD [mitochondrion]

21. formate transport out via proton symport, mitochondrial (FORtmi)
   Formate [mitochondrion] + H+ [mitochondrion] → Formate [cytoplasm] + H+ [cytoplasm]
   Genes: COBRAProtein18

22. glycolate transport, mitochondria (GLYCLTtm)
   Glycolate [cytoplasm] ⇌ Glycolate [mitochondrion]

23. Neutral amino acid transporter (gly), mitochondrial (GLYNA1tm)
   Glycine [cytoplasm] + Sodium [cytoplasm] ⇌ Glycine [mitochondrion] + Sodium [mitochondrion]
   Genes: COBRAProtein24

24. GMP transport, mitochondria (GMPtm)
   GMP [cytoplasm] ⇌ GMP [mitochondrion] + H+ [mitochondrion]

25. hydrogen transport, mitochondria (H2tm)
   H2 [cytoplasm] ⇌ H2 [mitochondrion]

26. homocysteine transport, mitochondria (HCYStm)
   L-Homocysteine [cytoplasm] ⇌ L-Homocysteine [mitochondrion]

27. Vacuolar amino acid transporter (ile-L), mitochondrial (ILEtm)
   H+ [cytoplasm] + L-Isoleucine [cytoplasm] ⇌ H+ [mitochondrion] + L-Isoleucine [mitochondrion]

28. Vacuolar amino acid transporter (leu-L), mitochondrial (LEUtm)
   H+ [cytoplasm] + L-Leucine [cytoplasm] ⇌ H+ [mitochondrion] + L-Leucine [mitochondrion]

29. 5,10-Methenyltetrahydrofolate uptake carrier, mitochondria (METHFtm)
   H+ [cytoplasm] + 5,10-Methenyltetrahydrofolate [cytoplasm] ⇌ H+ [mitochondrion] + 5,10-Methenyltetrahydrofolate [mitochondrion]
   Genes: COBRAProtein27

30. Na+-translocating F-type ATPase, mitochondrial (NA1ATPasem), EC 3.6.3.15, 3.6.3.7
   ATP [mitochondrion] + H2O [mitochondrion] + Sodium [mitochondrion] → ADP [mitochondrion] + H+ [mitochondrion] + Sodium [cytoplasm] + Phosphate [mitochondrion]
   Genes: COBRAProtein59 or (COBRAProtein60 and COBRAProtein61) or COBRAProtein62

31. Na+/H+ antiporter, mitochondrial (NA1Htm)
   H+ [mitochondrion] + Sodium [cytoplasm] ⇌ H+ [cytoplasm] + Sodium [mitochondrion]
   Genes: COBRAProtein29

32. Voltage-sensitive Na+ channel, mitochondrial (NA1tm)
   Sodium [cytoplasm] ⇌ Sodium [mitochondrion]
   Genes: COBRAProtein30

33. nadh transport, mitochondrial (NADHtm)
   NADH [cytoplasm] → NADH [mitochondrion]

34. nad transport, mitochondrial (NADtm)
   NAD+ [cytoplasm] ⇌ NAD+ [mitochondrion]

35. Dicarboxylate/tricarboxylate carrier (oaa:cit), mitochondrial (OAACITtm)
   Citrate [mitochondrion] + Oxaloacetate [cytoplasm] → Citrate [cytoplasm] + Oxaloacetate [mitochondrion]
   Genes: COBRAProtein55

36. Dicarboxylate/tricarboxylate carrier (akg:cit), mitochondrial (AKGCITtm)
   2-Oxoglutarate [cytoplasm] + Citrate [mitochondrion] ⇌ 2-Oxoglutarate [mitochondrion] + Citrate [cytoplasm]
   Genes: COBRAProtein55

37. Dicarboxylate/tricarboxylate carrier (akg:icit), mitochondrial (AKGICITtm)
   2-Oxoglutarate [cytoplasm] + Isocitrate [mitochondrion] ⇌ 2-Oxoglutarate [mitochondrion] + Isocitrate [cytoplasm]
   Genes: COBRAProtein55

38. Dicarboxylate/tricarboxylate carrier (oaa:akg), mitochondrial (OAAAKGtm)
   2-Oxoglutarate [mitochondrion] + Oxaloacetate [cytoplasm] → 2-Oxoglutarate [cytoplasm] + Oxaloacetate [mitochondrion]
   Genes: COBRAProtein55

39. Dicarboxylate/tricarboxylate carrier (oaa:icit), mitochondrial (OAAICITtm)
   Isocitrate [mitochondrion] + Oxaloacetate [cytoplasm] ⇌ Isocitrate [cytoplasm] + Oxaloacetate [mitochondrion]
   Genes: COBRAProtein55

40. Dicarboxylate/tricarboxylate carrier (mal:icit), mitochondrial (MALICITtm)
   Isocitrate [mitochondrion] + L-Malate [cytoplasm] ⇌ Isocitrate [cytoplasm] + L-Malate [mitochondrion]
   Genes: COBRAProtein55

41. Dicarboxylate/tricarboxylate carrier (mal:oaa), mitochondrial (MALOAAtm)
   L-Malate [mitochondrion] + Oxaloacetate [cytoplasm] → L-Malate [cytoplasm] + Oxaloacetate [mitochondrion]
   Genes: COBRAProtein55 Closed in the default model.

42. mitochondrial basic amino acid transporter, orn for arg-L (ORNtm)
   L-Arginine [mitochondrion] + L-Ornithine [cytoplasm] ⇌ L-Arginine [cytoplasm] + L-Ornithine [mitochondrion]
   Genes: COBRAProtein63

43. Phosphate carrier, mitochondrial (PIcm)
   Phosphate [cytoplasm] ⇌ Phosphate [mitochondrion]
   Genes: COBRAProtein64

44. Pi:Na+ symporter, mitochondrial (PINA1tm)
   Sodium [cytoplasm] + Phosphate [cytoplasm] ⇌ Sodium [mitochondrion] + Phosphate [mitochondrion]
   Genes: COBRAProtein34 or COBRAProtein35

45. pantothentate transport, mitochondria (PNTORtm)
   (R)-Pantothenate [cytoplasm] ⇌ (R)-Pantothenate [mitochondrion]

46. Proline/Na+ symporter, mitochondrial (PRONA1tm)
   Sodium [cytoplasm] + L-Proline [cytoplasm] ⇌ Sodium [mitochondrion] + L-Proline [mitochondrion]
   Genes: COBRAProtein24

47. putrecine:proton symporter (irreversible), mitochondria (PTRCtmi)
   H+ [cytoplasm] + Putrescine [cytoplasm] → H+ [mitochondrion] + Putrescine [mitochondrion]

48. Selenite transport via diffusion, mitochondria (SELTtm)
   Selenite [cytoplasm] ⇌ Selenite [mitochondrion]

49. Neutral amino acid transporter (ser-L), mitochondrial (SERNA1tm)
   Sodium [cytoplasm] + L-Serine [cytoplasm] ⇌ Sodium [mitochondrion] + L-Serine [mitochondrion]
   Genes: COBRAProtein24

50. Sulfate:Na+ symporter, mitochondrial (SO4NA1tm)
   Sodium [cytoplasm] + Sulfate [cytoplasm] ⇌ Sodium [mitochondrion] + Sulfate [mitochondrion]
   Genes: COBRAProtein46

51. spermidine:proton symporter (irreversible), mitochondria (SPMDtmi)
   H+ [cytoplasm] + Spermidine [cytoplasm] → H+ [mitochondrion] + Spermidine [mitochondrion]

52. spermidine:proton antiporter (reversible), mitochondria (SPMDtmr)
   H+ [mitochondrion] + Spermidine [cytoplasm] ⇌ H+ [cytoplasm] + Spermidine [mitochondrion]
   Genes: COBRAProtein37 or COBRAProtein36

53. Neutral amino acid transporter (thr-L), mitochondrial (THRNA1tm)
   Sodium [cytoplasm] + L-Threonine [cytoplasm] ⇌ Sodium [mitochondrion] + L-Threonine [mitochondrion]
   Genes: COBRAProtein24

54. Thiosulfate porter, mitochondria (TSULtm), EC 3.6.3.25
   ATP [cytoplasm] + H2O [cytoplasm] + Thiosulfate [cytoplasm] → ADP [cytoplasm] + H+ [cytoplasm] + Phosphate [cytoplasm] + Thiosulfate [mitochondrion]
   Genes: COBRAProtein16 and COBRAProtein17

55. udp intracellular transport, mitochondria (UDPtm)
   UDP [cytoplasm] ⇌ UDP [mitochondrion]

56. Urate permease, mitochondrial (URATEtm)
   H+ [cytoplasm] + Urate [cytoplasm] ⇌ H+ [mitochondrion] + Urate [mitochondrion]
   Genes: COBRAProtein39

57. Glutamate:gamma-aminobutyrate antiporter, mitochondrial irreversible (GLU4ABUTtmi)
   4-Aminobutanoate [cytoplasm] + L-Glutamate [mitochondrion] → 4-Aminobutanoate [mitochondrion] + L-Glutamate [cytoplasm]

58. Glutamate:Na+ symporter, mitochondrial (GLUNA1tm)
   L-Glutamate [cytoplasm] + Sodium [cytoplasm] ⇌ L-Glutamate [mitochondrion] + Sodium [mitochondrion]